nitrate reduction VII (denitrification) in an organism or community that the file does not name
Subsystem of bsubtilis (hollowjellyfish0405/GEM-Analysis-gapseq-AlphaGEM-Zebrafish), a genome-scale metabolic model of an organism or community that the file does not name. It holds 5 reactions and 5 genes.

- 2 H+ [cytosol] + Cytochrome c2+ [cytosol] + Nitrite [extracellular space] → Cytochrome c3+ [cytosol] + H2O [extracellular space] + NO [extracellular space]. nitric-oxide:ferricytochrome-c oxidoreductase (EC 1.7.2.1, 1.9.3.2), encoded by sp_P94365_P94365.
- Nitrate + Ubiquinol-8 → H2O + Nitrite + Ubiquinone-8 in the cytosol. NarA (EC 1.7.5.1), encoded by sp_P42175_P42175 and sp_P42176_P42176 and sp_P42177_P42177 and sp_P42434_P42434.
- 2 H+ + Nitrite + Ferrocytochrome c2 → H2O + NO + Ferricytochrome c2 in the cytosol. nitric-oxide:ferricytochrome-c2 oxidoreductase (EC 1.7.2.1, 1.9.3.2), encoded by sp_P94365_P94365.
- 2 H+ + Nitrite + Reduced azurin → H2O + NO + Oxidized azurin in the cytosol. nitric-oxide:oxidized azurin oxidoreductase (EC 1.7.2.1, 1.9.3.2), encoded by sp_P94365_P94365.
- 2 H+ + Nitrite + Cytochrome c2+ → H2O + Cytochrome c3+ + NO in the cytosol. Nitrite reductase (NO forming) (EC 1.7.2.1, 1.9.3.2), encoded by sp_P94365_P94365.

Genes: sp_P94365_P94365, sp_P42175_P42175, sp_P42176_P42176, sp_P42177_P42177, sp_P42434_P42434